Butanoate metabolism in Staphylococcus aureus M0586
Subsystem of AGORA2 Staphylococcus aureus M0586, a genome-scale metabolic model of Staphylococcus aureus M0586, version 2.01. It holds 5 reactions and 5 genes.

1. acetolactate decarboxylase, EC 4.1.1.5
   (S)-2-Acetolactate + H+ => (R)-Acetoin + CO2  (cytosol)
   Genes: UIO_RS05010 or UIO_RS06925
   MetaNetX MNXR79588

2. acetoin dehydrogenase complex, EC 2.3.1.190
   (R)-Acetoin + CoA + NAD+ <=> Acetaldehyde + Acetyl-CoA + H+ + NADH  (cytosol)
   MetaNetX MNXR9077

3. R R butanediol dehydrogenase, EC 1.1.1.4
   R R 2 3 Butanediol + NAD+ <=> (R)-Acetoin + H+ + NADH  (cytosol)
   Genes: UIO_RS08050
   MetaNetX MNXR79587

4. acyl-CoA dehydrogenase (butanoyl-CoA), EC 1.3.8.1
   crotonoyl-CoA(4-) + H+ + NADH <=> Butanoyl-CoA + NAD+  (cytosol)
   Genes: UIO_RS05380 or UIO_RS08290
   MetaNetX MNXR410

5. acyl-CoA dehydrogenase (hexanoyl-CoA), EC 1.3.8.1
   H+ + trans-Hex-2-enoyl-CoA + NADH <=> Hexanoyl-CoA (n-C6:0CoA) + NAD+  (cytosol)
   Genes: UIO_RS08290 or UIO_RS05380
   MetaNetX MNXR413